AGORA2 Pseudomonas aeruginosa NCMG1179: Glyoxylate and dicarboxylate metabolism
Organism: Pseudomonas aeruginosa NCMG1179
19 reactions and 52 genes.
Reactions are grouped by the subsystem they have in other AGORA2 strains.

1. N,N-Dimethylformamide amidohydrolase (DMFAH)
   DMF|N,N-Dimethylmethanamide|N,N-Dimethylformamide + H2O ⇌ Dimethylamine + Formate  (cytoplasm)
   Genes: NCGM1179_RS22180

2. Formate Dehydrogenase (FDH), EC 1.2.1.2
   Formate + NAD+ → CO2 + NADH  (cytoplasm)
   Genes: NCGM1179_RS28575 or NCGM1179_RS28560 or NCGM1179_RS28565 or NCGM1179_RS28570 or NCGM1179_RS26620 or NCGM1179_RS26625

3. formamidase (FORAMD), EC 3.5.1.49
   Formamide + H2O → Formate + Ammonium  (cytoplasm)

4. Glycoaldehyde:CO2 ligase (GCALDL), EC 4.1.1.40
   CO2 + glycolaldehyde → H+ + 3-hydroxypyruvate  (cytoplasm)
   Genes: WP_003084072.1 or NCGM1179_RS30330 or NCGM1179_RS23465

5. hydroxypyruvate isomerase (HPYRI), EC 5.3.1.22
   3-hydroxypyruvate ⇌ 2-Hydroxy-3-oxopropanoate  (cytoplasm)
   Genes: NCGM1179_RS21640 or NCGM1179_RS09815 or WP_003087181.1

6. tartronate semialdehyde reductase irreversible (TRSAR)
   2-Hydroxy-3-oxopropanoate + H+ + NADH → D-glycerate + NAD+  (cytoplasm)
   Genes: WP_003087180.1 or NCGM1179_RS10250 or NCGM1179_RS19935 or NCGM1179_RS09810 or NCGM1179_RS09810 or NCGM1179_RS19935 or NCGM1179_RS10250 or WP_003087180.1

7. Glycerate Kinase (GLYCK2), EC 2.7.1.165, 2.7.1.31
   ATP + D-glycerate → D-Glycerate 2-phosphate + ADP + H+  (cytoplasm)
   Genes: NCGM1179_RS24910

8. tartronate semialdehyde reductase, NADP (TRSARry), EC 1.1.1.60
   2-Hydroxy-3-oxopropanoate + H+ + NADPH ⇌ D-glycerate + NADP+  (cytoplasm)
   Genes: NCGM1179_RS19935 or NCGM1179_RS10250 or WP_003087180.1 or NCGM1179_RS09810 or WP_003087180.1 or NCGM1179_RS10250 or NCGM1179_RS19935 or NCGM1179_RS09810

9. glu-L[c]:ferredoxin oxidoreductase (transaminating) (GLFRDO), EC 1.4.7.1
   Oxidized ferredoxin + 2 L-glutamate ⇌ 2-Oxoglutarate + Reduced ferredoxin + L-glutamine  (cytoplasm)
   Genes: 1078464.3.738_5.peg

10. Glyoxylate synthase, reversible (GLXS), EC 2.3.3.9
   CoA + H+ + L-malate ⇌ Acetyl-CoA + glyoxylate + H2O  (cytoplasm)
   Genes: 1078464.3.4290_45.peg

11. glyoxalate carboligase (GLXCL), EC 4.1.1.47
   2 glyoxylate + H+ → 2-Hydroxy-3-oxopropanoate + CO2  (cytoplasm)
   Genes: NCGM1179_RS09820 or WP_003087182.1

12. Glyoxylate Oxidase (GLXO1)
   glyoxylate + H2O + NAD+ → 2 H+ + NADH + oxalate(2-)  (cytoplasm)
   Genes: WP_003160203.1 or WP_003112672.1 or NCGM1179_RS00745 or WP_003159332.1 or NCGM1179_RS05600 or WP_003161304.1 or NCGM1179_RS22585 or WP_003159628.1 or WP_003086325.1 or WP_003098285.1 or WP_003160318.1 or NCGM1179_RS00135 or WP_003159318.1 or WP_003117844.1 or WP_052018020.1 or NCGM1179_RS01590 or NCGM1179_RS23530 or NCGM1179_RS16110 or WP_003160001.1 or WP_003083788.1 or NCGM1179_RS25960

13. Glycolate dehydrogenase (NAD) (GLYCLTDx), EC 1.1.1.26
   glyoxylate + H+ + NADH → glycolate + NAD+  (cytoplasm)
   Genes: (NCGM1179_RS02235 and NCGM1179_RS02235) or NCGM1179_RS02235 or WP_003146034.1 or NCGM1179_RS29590

14. Glycolate oxidase (GLYCTO1), EC 1.1.3.15
   glycolate + O2 → glyoxylate + Hydrogen peroxide  (cytoplasm)
   Genes: unknown gene and NCGM1179_RS25740

15. Glycolate Dehydrogenase (NADP) (GLYCLTDy), EC 1.1.1.79
   glyoxylate + H+ + NADPH → glycolate + NADP+  (cytoplasm)
   Genes: NCGM1179_RS02235 and NCGM1179_RS02235

16. Glycolate oxidase (GLYCTO2), EC 1.1.3.15
   glycolate + Ubiquinone-8 → glyoxylate + Ubiquinol-8  (cytoplasm)
   Genes: unknown gene and NCGM1179_RS25745 and NCGM1179_RS25740

17. Glycolate oxidase (GLYCTO3), EC 1.1.3.15
   glycolate + Menaquinone 8 → glyoxylate + Menaquinol 8  (cytoplasm)
   Genes: unknown gene and NCGM1179_RS25745 and NCGM1179_RS25740

18. Glycolate oxidase (GLYCTO4), EC 1.1.3.15
   2-Demethylmenaquinone 8 + glycolate → 2-Demethylmenaquinol 8 + glyoxylate  (cytoplasm)
   Genes: unknown gene and NCGM1179_RS25745 and NCGM1179_RS25740

19. Phosphoglycolate Phosphatase (PGLYCP), EC 3.1.3.18
   2-phosphonatoglycolate(3-) + H2O → glycolate + phosphate  (cytoplasm)
   Genes: WP_003099532.1 or WP_003111503.1 or NCGM1179_RS21330 or NCGM1179_RS24265